Valine, leucine and isoleucine biosynthesis in Desulfovibrio piezophilus (strain DSM 21447 / JCM 15486 / C1TLV30)
Subsystem of Path2Models BMID000000142056, a genome-scale metabolic model of Desulfovibrio piezophilus (strain DSM 21447 / JCM 15486 / C1TLV30). It holds 23 reactions and 14 genes.
The model assigns no subsystems; reactions are grouped by the KEGG pathway of their KEGG reaction, so a group may be only a fragment of its pathway. Arrows are two-way because the pipeline did not curate directions.

1. R03898 (MNXR15483_i), EC 4.2.1.35
   H2O + citraconate(2-) ⇌ D-erythro-3-methylmalate(2-)  (intracellular)
   Genes: BN4_10113 or BN4_10114
   KEGG R03898

2. (2R,3S)-3-methylmalate:NAD+ oxidoreductase (MNXR14719_i), EC 1.1.1.85, 1.1.1.n5
   NADH(2-) + CO(2) + 2-oxobutanoate ⇌ D-erythro-3-methylmalate(2-) + NAD(+)  (intracellular)
   Genes: BN4_10115
   KEGG R00994

3. 3-Isopropylmalate:NAD+ oxidoreductase (MNXR3132_i), EC 1.1.1.85
   H(+) + NADH(2-) + (2S)-2-isopropyl-3-oxosuccinate(2-) ⇌ NAD(+) + (2R,3S)-3-isopropylmalate(2-)  (intracellular)
   Genes: BN4_10115
   KEGG R04426

4. 3-Isopropylmalate hydro-lyase (MNXR3133_i), EC 4.2.1.33
   (2R,3S)-3-isopropylmalate(2-) ⇌ 2-isopropylmaleate(2-) + H2O  (intracellular)
   Genes: BN4_10113 or BN4_10114
   KEGG R04001

5. 2-Isopropylmalate hydro-lyase (MNXR3134_i), EC 4.2.1.33
   (2S)-2-isopropylmalate(2-) ⇌ 2-isopropylmaleate(2-) + H2O  (intracellular)
   Genes: BN4_10113 or BN4_10114
   KEGG R03968

6. L-leucine:NAD+ oxidoreductase (deaminating) (MNXR5732_i), EC 1.4.1.9
   H(+) + NADH(2-) + NH4(+) + 4-methyl-2-oxopentanoate ⇌ L-leucine zwitterion + H2O + NAD(+)  (intracellular)
   Genes: BN4_10123 or BN4_10245
   KEGG R01088

7. L-Leucine:2-oxoglutarate aminotransferase (MNXR31792_i), EC 2.6.1.42, 2.6.1.6, 2.6.1.67
   4-methyl-2-oxopentanoate + L-glutamate ⇌ L-leucine zwitterion + 2-oxoglutarate  (intracellular)
   Genes: BN4_10123 or BN4_10245
   KEGG R01090

8. L-Valine:2-oxoglutarate aminotransferase (MNXR32586_i), EC 2.6.1.42, 2.6.1.6
   3-methyl-2-oxobutanoate + L-glutamate ⇌ L-valine zwitterion + 2-oxoglutarate  (intracellular)
   Genes: BN4_10123 or BN4_10245
   KEGG R01214

9. L-Isoleucine:2-oxoglutarate aminotransferase (MNXR31743_i), EC 2.6.1.42, 2.6.1.67
   2-oxoglutarate + L-isoleucine zwitterion ⇌ (S)-3-methyl-2-oxovalerate + L-glutamate  (intracellular)
   Genes: BN4_10123 or BN4_10245
   KEGG R02199

10. (R)-2,3-Dihydroxy-3-methylpentanoate hydro-lyase (MNXR1536_i), EC 4.2.1.9
   H2O + (S)-3-methyl-2-oxovalerate ⇌ (2R,3R)-2,3-dihydroxy-3-methylpentanoate  (intracellular)
   Genes: BN4_11636
   KEGG R05070

11. (R)-2,3-Dihydroxy-3-methylpentanoate:NADP+ oxidoreductase (isomerizing) (MNXR15892_i), EC 1.1.1.86
   H(+) + (R)-3-hydroxy-3-methyl-2-oxopentanoate + NADPH ⇌ (2R,3R)-2,3-dihydroxy-3-methylpentanoate + NADP(+)  (intracellular)
   Genes: BN4_10370
   KEGG R05068

12. (R)-2,3-Dihydroxy-3-methylbutanoate:NADP+ oxidoreductase (isomerizing) (MNXR15675_i), EC 1.1.1.86
   H(+) + 3-hydroxy-3-methyl-2-oxobutanoate + NADPH ⇌ NADP(+) + 2,3-dihydroxy-3-methylbutanoate  (intracellular)
   Genes: BN4_10370
   KEGG R04440

13. 2,3-Dihydroxy-3-methylbutanoate hydro-lyase (MNXR1535_i), EC 4.2.1.9
   2,3-dihydroxy-3-methylbutanoate ⇌ H2O + 3-methyl-2-oxobutanoate  (intracellular)
   Genes: BN4_11636
   KEGG R01209, R04441

14. acetyl-CoA:3-methyl-2-oxobutanoate C-acetyltransferase (thioester-hydrolysing, carboxymethyl-forming) (MNXR3135_i), EC 2.3.3.13, 4.1.3.12
   H2O + acetyl-CoA(4-) + 3-methyl-2-oxobutanoate ⇌ H(+) + CoA + (2S)-2-isopropylmalate(2-)  (intracellular)
   Genes: BN4_10112 or BN4_10485
   KEGG R01213

15. L-Valine:pyruvate aminotransferase (MNXR5342_i), EC 2.6.1.66
   3-methyl-2-oxobutanoate + L-alanine zwitterion ⇌ L-valine zwitterion + pyruvate  (intracellular)
   Genes: BN4_10123 or BN4_10245
   KEGG R01215

16. pyruvate:2-oxobutanoate acetaldehydetransferase (decarboxylating) (MNXR385_i), EC 2.2.1.6, 4.1.3.18
   H(+) + 2-oxobutanoate + pyruvate ⇌ (S)-2-hydroxy-2-ethyl-3-oxobutanoate + CO(2)  (intracellular)
   Genes: BN4_10368 or BN4_10369 or BN4_10404 or BN4_10405 or BN4_12300
   KEGG R08648

17. (S)-2-Aceto-2-hydroxybutanoate:NADP+ oxidoreductase (isomerizing) (MNXR15893_i), EC 1.1.1.86, 5.4.99.3
   (S)-2-hydroxy-2-ethyl-3-oxobutanoate ⇌ (R)-3-hydroxy-3-methyl-2-oxopentanoate  (intracellular)
   Genes: BN4_10370
   KEGG R05069

18. pyruvate:pyruvate acetaldehydetransferase (decarboxylating) (MNXR392_i), EC 2.2.1.6, 4.1.3.18
   H(+) + 2 pyruvate ⇌ CO(2) + 2-acetyllactate  (intracellular)
   Genes: BN4_10368 or BN4_10369 or BN4_10404 or BN4_10405 or BN4_12300
   KEGG R00006, R00226

19. 2-Acetolactate methylmutase (MNXR6714_i), EC 1.1.1.86, 5.4.99.3
   3-hydroxy-3-methyl-2-oxobutanoate ⇌ 2-acetyllactate  (intracellular)
   Genes: BN4_10370
   KEGG R03052, R05071

20. R01652 (MNXR3962_i), EC 1.1.1.85
   H(+) + (2S)-2-isopropyl-3-oxosuccinate(2-) ⇌ CO(2) + 4-methyl-2-oxopentanoate  (intracellular)
   Genes: BN4_10115
   KEGG R01652

21. L-Valine:NAD+ oxidoreductase(deaminating) (MNXR14818_i), EC 1.4.1.23, 1.4.1.9
   H(+) + NADH(2-) + NH4(+) + 3-methyl-2-oxobutanoate ⇌ L-valine zwitterion + H2O + NAD(+)  (intracellular)
   Genes: BN4_10123 or BN4_10245
   KEGG R01434

22. L-Isoleucine:NAD+ oxidoreductase(deaminating) (MNXR14982_i), EC 1.4.1.9
   H2O + L-isoleucine zwitterion + NAD(+) ⇌ H(+) + NADH(2-) + NH4(+) + (S)-3-methyl-2-oxovalerate  (intracellular)
   Genes: BN4_10123 or BN4_10245
   KEGG R02196

23. (R)-2-Methylmalate hydro-lyase (MNXR7636_i), EC 4.2.1.35
   H2O + citraconate(2-) ⇌ D-citramalate(2-)  (intracellular)
   Genes: BN4_10113 or BN4_10114
   KEGG R03896

Genes: BN4_10123, BN4_10245, BN4_10113, BN4_10114, BN4_10115, BN4_10370, BN4_10112, BN4_10485, BN4_11636, BN4_10368, BN4_10369, BN4_10404, BN4_10405, BN4_12300